Pathway: Aminoacyl-tRNA biosynthesis - Staphylococcus aureus subsp. aureus MSSA476 (MSSA)
KEGG pathway sas00970
Organism: Staphylococcus aureus subsp. aureus MSSA476 (MSSA) (Prokaryotes > Bacteria > Bacilli > Staphylococcus)
The steps and any description are KEGG's general ones. This genome's genes are matched to them by orthology.
Class: Genetic Information Processing > Translation

## Reactions
* L-Tyrosine => L-Tyrosyl-tRNA(Tyr). ATP + L-Tyrosine + tRNA(Tyr) <=> AMP + Diphosphate + L-Tyrosyl-tRNA(Tyr) (R02918, EC 6.1.1.1). Catalysed by tyrosyl-tRNA synthetase: SAS1655.
* L-Alanine => L-Alanyl-tRNA. ATP + L-Alanine + tRNA(Ala) <=> AMP + Diphosphate + L-Alanyl-tRNA (R03038, EC 6.1.1.7). Catalysed by alanyl-tRNA synthetase: SAS1554.
* L-Arginine => L-Arginyl-tRNA(Arg). ATP + L-Arginine + tRNA(Arg) <=> AMP + Diphosphate + L-Arginyl-tRNA(Arg) (R03646, EC 6.1.1.19). Catalysed by arginyl-tRNA synthetase: SAS0575.
* L-Asparagine => L-Asparaginyl-tRNA(Asn). ATP + L-Asparagine + tRNA(Asn) <=> AMP + Diphosphate + L-Asparaginyl-tRNA(Asn) (R03648, EC 6.1.1.22). Catalysed by asparaginyl-tRNA synthetase: SAS1397.
* L-Asparaginyl-tRNA(Asn) => L-Aspartyl-tRNA(Asn). L-Asparaginyl-tRNA(Asn) + L-Glutamate + Orthophosphate + ADP <=> L-Aspartyl-tRNA(Asn) + L-Glutamine + ATP + H2O (R04212, EC 6.3.5.6). Catalysed by aspartyl-tRNA(Asn)/glutamyl-tRNA(Gln) amidotransferase subunit A: SAS1823; aspartyl-tRNA(Asn)/glutamyl-tRNA(Gln) amidotransferase subunit B: SAS1822; aspartyl-tRNA(Asn)/glutamyl-tRNA(Gln) amidotransferase subunit C: SAS1824.
* L-Cysteine => L-Cysteinyl-tRNA(Cys). ATP + L-Cysteine + tRNA(Cys) <=> AMP + Diphosphate + L-Cysteinyl-tRNA(Cys) (R03650, EC 6.1.1.16). Catalysed by cysteinyl-tRNA synthetase: SAS0487.
* L-Glutamate => L-Glutamyl-tRNA(Gln). ATP + L-Glutamate + tRNA(Gln) <=> AMP + Diphosphate + L-Glutamyl-tRNA(Gln) (R03651, EC 6.1.1.24). Catalysed by nondiscriminating glutamyl-tRNA synthetase: SAS0485.
* Glutaminyl-tRNA => L-Glutamyl-tRNA(Gln). Glutaminyl-tRNA + L-Glutamate + Orthophosphate + ADP <=> L-Glutamyl-tRNA(Gln) + L-Glutamine + ATP + H2O (R03905, EC 6.3.5.7). Catalysed by aspartyl-tRNA(Asn)/glutamyl-tRNA(Gln) amidotransferase subunit A: SAS1823; aspartyl-tRNA(Asn)/glutamyl-tRNA(Gln) amidotransferase subunit B: SAS1822; aspartyl-tRNA(Asn)/glutamyl-tRNA(Gln) amidotransferase subunit C: SAS1824.
* Glycine => Glycyl-tRNA(Gly). ATP + Glycine + tRNA(Gly) <=> AMP + Diphosphate + Glycyl-tRNA(Gly) (R03654, EC 6.1.1.14). Catalysed by glycyl-tRNA synthetase: SAS1503.
* L-Histidine => L-Histidyl-tRNA(His). ATP + L-Histidine + tRNA(His) <=> AMP + Diphosphate + L-Histidyl-tRNA(His) (R03655, EC 6.1.1.21). Catalysed by histidyl-tRNA synthetase: SAS1567.
* L-Isoleucine => L-Isoleucyl-tRNA(Ile). ATP + L-Isoleucine + tRNA(Ile) <=> AMP + Diphosphate + L-Isoleucyl-tRNA(Ile) (R03656, EC 6.1.1.5). Catalysed by isoleucyl-tRNA synthetase: SAS1127.
* L-Leucine => L-Leucyl-tRNA. ATP + L-Leucine + tRNA(Leu) <=> AMP + Diphosphate + L-Leucyl-tRNA (R03657, EC 6.1.1.4). Catalysed by leucyl-tRNA synthetase: SAS1684.
* L-Lysine => L-Lysyl-tRNA. ATP + L-Lysine + tRNA(Lys) <=> AMP + Diphosphate + L-Lysyl-tRNA (R03658, EC 6.1.1.6). Catalysed by lysyl-tRNA synthetase, class II: SAS0474.
* L-Methionine => L-Methionyl-tRNA. ATP + L-Methionine + tRNA(Met) <=> AMP + Diphosphate + L-Methionyl-tRNA (R03659, EC 6.1.1.10). Catalysed by methionyl-tRNA synthetase: SAS0447.
* L-Methionyl-tRNA + 10-Formyltetrahydrofolate <=> Tetrahydrofolate + N-Formylmethionyl-tRNA (R03940, EC 2.1.2.9). Catalysed by methionyl-tRNA formyltransferase: SAS1150.
* L-Phenylalanine => L-Phenylalanyl-tRNA(Phe). ATP + L-Phenylalanine + tRNA(Phe) <=> AMP + Diphosphate + L-Phenylalanyl-tRNA(Phe) (R03660, EC 6.1.1.20). Catalysed by phenylalanyl-tRNA synthetase alpha chain: SAS1072; phenylalanyl-tRNA synthetase beta chain: SAS1073.
* L-Proline => L-Prolyl-tRNA(Pro). ATP + L-Proline + tRNA(Pro) <=> AMP + Diphosphate + L-Prolyl-tRNA(Pro) (R03661, EC 6.1.1.15). Catalysed by prolyl-tRNA synthetase: SAS1197.
* L-Serine => L-Seryl-tRNA(Ser). ATP + L-Serine + tRNA(Ser) <=> AMP + Diphosphate + L-Seryl-tRNA(Ser) (R03662, EC 6.1.1.11). Catalysed by seryl-tRNA synthetase: SAS0009.
* L-Threonine => L-Threonyl-tRNA(Thr). ATP + L-Threonine + tRNA(Thr) <=> AMP + Diphosphate + L-Threonyl-tRNA(Thr) (R03663, EC 6.1.1.3). Catalysed by threonyl-tRNA synthetase: SAS1611.
* L-Tryptophan => L-Tryptophanyl-tRNA(Trp). ATP + L-Tryptophan + tRNA(Trp) <=> AMP + Diphosphate + L-Tryptophanyl-tRNA(Trp) (R03664, EC 6.1.1.2). Catalysed by tryptophanyl-tRNA synthetase: SAS0866.
* L-Valine => L-Valyl-tRNA(Val). ATP + L-Valine + tRNA(Val) <=> AMP + Diphosphate + L-Valyl-tRNA(Val) (R03665, EC 6.1.1.9). Catalysed by valyl-tRNA synthetase: SAS1592.
* L-Aspartate => L-Aspartyl-tRNA(Asp). tRNA(Asp) + L-Aspartate + ATP <=> L-Aspartyl-tRNA(Asp) + Diphosphate + AMP (R05577, EC 6.1.1.12). Catalysed by aspartyl-tRNA synthetase: SAS1566.
* L-Glutamate => L-Glutamyl-tRNA(Glu). tRNA(Glu) + L-Glutamate + ATP <=> L-Glutamyl-tRNA(Glu) + Diphosphate + AMP (R05578, EC 6.1.1.24). Catalysed by nondiscriminating glutamyl-tRNA synthetase: SAS0485.
* L-Serine => L-Seryl-tRNA(Sec). ATP + L-Serine + tRNA(Sec) <=> AMP + Diphosphate + L-Seryl-tRNA(Sec) (R08218, EC 6.1.1.11). Catalysed by seryl-tRNA synthetase: SAS0009.

## Other genes on the map
* tRNA-Ala-1: tRNA-Ala [K14218]
* tRNA-Ala-2: tRNA-Ala [K14218]
* tRNA-Ala-3: tRNA-Ala [K14218]
* tRNA-Arg-1: tRNA-Arg [K14219]
* tRNA-Arg-2: tRNA-Arg [K14219]
* tRNA-Arg-3: tRNA-Arg [K14219]
* tRNA-Arg-4: tRNA-Arg [K14219]
* tRNA-Asn-1: tRNA-Asn [K14220]
* tRNA-Asn-2: tRNA-Asn [K14220]
* tRNA-Asn-3: tRNA-Asn [K14220]
* tRNA-Asp-1: tRNA-Asp [K14221]
* tRNA-Asp-2: tRNA-Asp [K14221]
* tRNA-Asp-3: tRNA-Asp [K14221]
* tRNA-Asp-4: tRNA-Asp [K14221]
* tRNA-Cys: tRNA-Cys [K14222]
* tRNA-Gln-1: tRNA-Gln [K14223]
* tRNA-Gln-2: tRNA-Gln [K14223]
* tRNA-Glu-1: tRNA-Glu [K14224]
* tRNA-Glu-2: tRNA-Glu [K14224]
* tRNA-Glu-3: tRNA-Glu [K14224]
* tRNA-Gly-1: tRNA-Gly [K14225]
* tRNA-Gly-2: tRNA-Gly [K14225]
* tRNA-Gly-3: tRNA-Gly [K14225]
* tRNA-Gly-4: tRNA-Gly [K14225]
* tRNA-Gly-5: tRNA-Gly [K14225]
* tRNA-His-1: tRNA-His [K14226]
* tRNA-His-2: tRNA-His [K14226]
* tRNA-Ile-1: tRNA-Ile [K14227]
* tRNA-Ile-2: tRNA-Ile [K14227]
* tRNA-Leu-1: tRNA-Leu [K14228]
* tRNA-Leu-2: tRNA-Leu [K14228]
* tRNA-Leu-3: tRNA-Leu [K14228]
* tRNA-Leu-4: tRNA-Leu [K14228]
* tRNA-Leu-5: tRNA-Leu [K14228]
* tRNA-Lys-1: tRNA-Lys [K14229]
* tRNA-Lys-2: tRNA-Lys [K14229]
* tRNA-Lys-3: tRNA-Lys [K14229]
* tRNA-Met-1: tRNA-Met [K14230]
* tRNA-Met-2: tRNA-Met [K14230]
* tRNA-Met-3: tRNA-Met [K14230]
* tRNA-Met-4: tRNA-Met [K14230]
* tRNA-Phe-1: tRNA-Phe [K14231]
* tRNA-Phe-2: tRNA-Phe [K14231]
* tRNA-Pro-1: tRNA-Pro [K14232]
* tRNA-Pro-2: tRNA-Pro [K14232]
* tRNA-Ser-1: tRNA-Ser [K14233]
* tRNA-Ser-2: tRNA-Ser [K14233]
* tRNA-Ser-3: tRNA-Ser [K14233]
* tRNA-Ser-4: tRNA-Ser [K14233]
* tRNA-Ser-5: tRNA-Ser [K14233]
* tRNA-Thr-1: tRNA-Thr [K14234]
* tRNA-Thr-2: tRNA-Thr [K14234]
* tRNA-Thr-3: tRNA-Thr [K14234]
* tRNA-Trp: tRNA-Trp [K14235]
* tRNA-Tyr-1: tRNA-Tyr [K14236]
* tRNA-Tyr-2: tRNA-Tyr [K14236]
* tRNA-Val-1: tRNA-Val [K14237]
* tRNA-Val-2: tRNA-Val [K14237]
* tRNA-Val-3: tRNA-Val [K14237]
